pcSecPichia (edkerk/pcSecYeastSpecies): Reactions with no subsystem (part 83 of 128)
Organism: Komagataella phaffii GS115
18061 reactions and 849 genes.

14736. PAS chr4 0514 M9 ERAD2B (PAS_chr4_0514_ERAD2B)
   PAS_chr4_0514_M9_misf → PAS_chr4_0514_M9_misf_G1  (endoplasmic reticulum)

14737. PAS_chr4_0514_M9_ER demanosylation_s_ERAD3A_sec_Mns1p_complex (PAS_chr4_0514_ERAD3A_sec_Mns1p_complex)
   2 H2O + PAS_chr4_0514_M9_misf_G1 → 2 D-Mannose + PAS_chr4_0514_M9_misf_G2  (endoplasmic reticulum)

14738. PAS_chr4_0514_M9_ERNG_FL_NG_Htm1p_Pdi1P complex ER demanosylation (PAS_chr4_0514_ERAD4A_sec_Mnl1p_Pdi1p_complex)
   2 H2O + PAS_chr4_0514_M9_misf_G2 → 2 D-Mannose + PAS_chr4_0514_M9_misf_G3  (endoplasmic reticulum)

14739. PAS chr4 0514 M9 GPImisfoldII (PAS_chr4_0514_ERAD5B)
   PAS_chr4_0514_M9_misf_G3 → PAS_chr4_0514_M9_misf_G4  (endoplasmic reticulum)

14740. PAS_chr4_0514_M9_Survaliancecplx formation of misfoled protein_Yos9p_Hrd3p_Hrd1p_Usa1p_Der1p (PAS_chr4_0514_ERADL_sec_Ubc6p_Ubc7p_Yos9p_Hrd1p_Hrd3p_Der1p_Usa1p_complex)
   PAS_chr4_0514_M9_misf_G4 → PAS_chr4_0514_M9_misf_G5  (endoplasmic reticulum)

14741. PAS chr4 0514 M9 cycle accumulation (PAS_chr4_0514_cycle_accumulation)
   PAS_chr4_0514_M9_misf → PAS_chr4_0514_M9_misf2  (endoplasmic reticulum)

14742. PAS chr4 0514 M9 cycle accumulation sec acc kar2p complex (PAS_chr4_0514_cycle_accumulation_sec_acc_Kar2p_complex)
   130 ATP + 130 H2O + PAS_chr4_0514_M9_misf2 → 130 ADP + 130 Phosphate + 130 H+ + PAS_chr4_0514_M9_misfolding_acc  (endoplasmic reticulum)

14743. PAS_chr4_0522 folding into c (PAS_chr4_0522_folding_c)
   PAS_chr4_0522_peptide → PAS_chr4_0522_folding  (cytoplasm)

14744. PAS_chr4_0522 Misfolding (PAS_chr4_0522_misfold_c)
   PAS_chr4_0522_folding → PAS_chr4_0522_misfolding  (cytoplasm)

14745. PAS_chr4_0522 Misfolding (PAS_chr4_0522_degradation_misfolding_c)
   PAS_chr4_0522_misfolding → PAS_chr4_0522_subunit  (cytoplasm)

14746. r_PAS_chr4_0522_subunit_degradation
   525 H2O + 525 ATP + PAS_chr4_0522_subunit → 525 H+ + 525 Phosphate + 17 L-Glutamine + 34 L-Glutamate + 525 ADP + 9 L-Methionine + 22 L-Serine + 31 L-Alanine + 20 L-Aspartate + 23 Glycine + 19 L-Asparagine + 11 L-Arginine + L-Tryptophan + 15 L-Phenylalanine + 42 L-Lysine + 17 L-Tyrosine + 17 L-Threonine + 3 L-Cysteine + 40 L-Leucine + 7 L-Histidine + 31 L-Valine + 27 L-Proline + 19 L-Isoleucine  (cytoplasm)

14747. PAS_chr4_0544 signal peptide recognition (PAS_chr4_0544_co_translation_TC_sec_SRPC_complex)
   PAS_chr4_0544_peptide → PAS_chr4_0544_translocate_1  (cytoplasm)

14748. PAS_chr4_0544 signal peptide recognition (PAS_chr4_0544_co_translation_TC_sec_SRC_complex)
   PAS_chr4_0544_translocate_1 → PAS_chr4_0544_translocate_2  (cytoplasm)

14749. Biding of PAS_chr4_0544-SRPC-SRC to the translocator SEC61C SRCPC and SRC dissociation (PAS_chr4_0544_co_translation_TC_sec_SEC61C_complex)
   2 H2O + 2 GTP + PAS_chr4_0544_translocate_2 → H+ + 2 Phosphate + 2 GDP + PAS_chr4_0544_translocate_3  (cytoplasm)

14750. Biding of PAS_chr4_0544-SRPC-SRC to the translocator SEC61C alternative SRCPC and SRC dissociation (PAS_chr4_0544_co_translation_TC_sec_SSH1C_complex)
   2 H2O + 2 GTP + PAS_chr4_0544_translocate_2 → H+ + 2 Phosphate + 2 GDP + PAS_chr4_0544_translocate_3  (cytoplasm)

14751. PAS_chr4_0544_ERNG_NG_OSTC_complex ER N-glycosylation (PAS_chr4_0544_ERNG_NG_sec_OSTC_complex)
   (Glc)3(GlcNAc)2(Man)9(PP-Dol)1 + PAS_chr4_0544 → Dolichyl phosphate + PAS_chr4_0544_G3M9  (endoplasmic reticulum)

14752. PAS_chr4_0544_ERNG_FLI_NG_Cwh41p_complex ER Glycan trimming I (PAS_chr4_0544_ERNG_FLI_NG_sec_Cwh41p_complex)
   H2O + PAS_chr4_0544_G3M9 → D-Glucose + PAS_chr4_0544_G2M9  (endoplasmic reticulum)

14753. PAS_chr4_0544_ERNG_FLII_NG_Rot2p_complex ER Glycan trimming II (PAS_chr4_0544_ERNG_FLII_NG_sec_Rot2p_complex)
   H2O + PAS_chr4_0544_G2M9 → D-Glucose + PAS_chr4_0544_G1M9  (endoplasmic reticulum)

14754. PAS_chr4_0544_ERNG_FLIII_NG_Rot2p_complex ER Glycan trimming III (PAS_chr4_0544_ERNG_FLIII_NG_sec_Rot2p_complex)
   H2O + PAS_chr4_0544_G1M9 → D-Glucose + PAS_chr4_0544_M9  (endoplasmic reticulum)

14755. PAS_chr4_0544_ERNG_FLIV_NG_Mns1p_complex ER demanosylation I (PAS_chr4_0544_ERNG_FLIV_NG_sec_Mns1p_complex)
   H2O + PAS_chr4_0544_M9 → D-Mannose + PAS_chr4_0544_M8  (endoplasmic reticulum)

14756. PAS_chr4_0544_M8_COPII_TransM_ERGL1B_sec_Sec12p_Sar1p_Sec23p_Sec24p_Bet1p_Bos1p_complex Pre budding complex forming for soluble proteins (PAS_chr4_0544_COPII_TransM_ERGL1B_sec_Sec12p_Sar1p_Sec23p_Sec24p_Bet1p_Bos1p_complex)
   H2O + GTP + PAS_chr4_0544_M8 → Phosphate + H+ + GDP + PAS_chr4_0544_M8_COP_coated  (endoplasmic reticulum)

14757. PAS_chr4_0544_M8_COPII_TransM_ERGL1B_sec_Sec12p_Sar1p_Shl23p_Lst1p_Bet1p_Bos1p_complex Pre budding complex forming for soluble proteins (PAS_chr4_0544_COPII_TransM_ERGL1B_sec_Sec12p_Sar1p_Shl23p_Lst1p_Bet1p_Bos1p_complex)
   H2O + GTP + PAS_chr4_0544_M8 → Phosphate + H+ + GDP + PAS_chr4_0544_M8_COP_coated  (endoplasmic reticulum)

14758. PAS chr4 0544 M9 ERAD misfold sec Kar2p complex (PAS_chr4_0544_misfold_ERAD_sec_Kar2p_complex)
   13 ATP + 13 H2O + PAS_chr4_0544_M9 → 13 ADP + 13 Phosphate + 13 H+ + PAS_chr4_0544_M9_misf  (endoplasmic reticulum)

14759. PAS chr4 0544 M9 ERAD2B (PAS_chr4_0544_ERAD2B)
   PAS_chr4_0544_M9_misf → PAS_chr4_0544_M9_misf_G1  (endoplasmic reticulum)

14760. PAS_chr4_0544_M9_ER demanosylation_s_ERAD3A_sec_Mns1p_complex (PAS_chr4_0544_ERAD3A_sec_Mns1p_complex)
   H2O + PAS_chr4_0544_M9_misf_G1 → D-Mannose + PAS_chr4_0544_M9_misf_G2  (endoplasmic reticulum)

14761. PAS_chr4_0544_M9_ERNG_FL_NG_Htm1p_Pdi1P complex ER demanosylation (PAS_chr4_0544_ERAD4A_sec_Mnl1p_Pdi1p_complex)
   H2O + PAS_chr4_0544_M9_misf_G2 → D-Mannose + PAS_chr4_0544_M9_misf_G3  (endoplasmic reticulum)

14762. PAS chr4 0544 M9 GPImisfoldII (PAS_chr4_0544_ERAD5B)
   PAS_chr4_0544_M9_misf_G3 → PAS_chr4_0544_M9_misf_G4  (endoplasmic reticulum)

14763. PAS chr4 0544 M9 sec Ubc6p Ubc7p Hrd1p Hrd3p Der1p complex (PAS_chr4_0544_ERADM_sec_Ubc6p_Ubc7p_Hrd1p_Hrd3p_Der1p_complex)
   PAS_chr4_0544_M9_misf_G4 → PAS_chr4_0544_M9_misf_G5  (endoplasmic reticulum)

14764. PAS chr4 0544 M9 ERADM2 sec Ubc6p Ubc7p Doa10p complex (PAS_chr4_0544_ERADM2_sec_Ubc6p_Ubc7p_Doa10p_complex)
   PAS_chr4_0544_M9_misf_G4 → PAS_chr4_0544_M9_misf_G5  (endoplasmic reticulum)

14765. PAS chr4 0544 M9 cycle accumulation (PAS_chr4_0544_cycle_accumulation)
   PAS_chr4_0544_M9_misf → PAS_chr4_0544_M9_misf2  (endoplasmic reticulum)

14766. PAS chr4 0544 M9 cycle accumulation sec acc kar2p complex (PAS_chr4_0544_cycle_accumulation_sec_acc_Kar2p_complex)
   130 ATP + 130 H2O + PAS_chr4_0544_M9_misf2 → 130 ADP + 130 Phosphate + 130 H+ + PAS_chr4_0544_M9_misfolding_acc  (endoplasmic reticulum)

14767. PAS_chr4_0550 folding into c (PAS_chr4_0550_folding_c)
   PAS_chr4_0550_peptide → PAS_chr4_0550_folding  (cytoplasm)

14768. PAS_chr4_0550 Misfolding (PAS_chr4_0550_misfold_c)
   PAS_chr4_0550_folding → PAS_chr4_0550_misfolding  (cytoplasm)

14769. PAS_chr4_0550 Misfolding (PAS_chr4_0550_degradation_misfolding_c)
   PAS_chr4_0550_misfolding → PAS_chr4_0550_subunit  (cytoplasm)

14770. r_PAS_chr4_0550_subunit_degradation
   426 H2O + 426 ATP + PAS_chr4_0550_subunit → 426 H+ + 426 Phosphate + 4 L-Glutamine + 27 L-Glutamate + 426 ADP + 3 L-Methionine + 25 L-Serine + 23 L-Alanine + 18 L-Aspartate + 23 Glycine + 18 L-Asparagine + 16 L-Arginine + 2 L-Tryptophan + 12 L-Phenylalanine + 23 L-Lysine + 9 L-Tyrosine + 15 L-Threonine + 3 L-Cysteine + 34 L-Leucine + 5 L-Histidine + 23 L-Valine + 18 L-Proline + 28 L-Isoleucine  (cytoplasm)

14771. PAS_chr4_0576 folding into c (PAS_chr4_0576_folding_c)
   PAS_chr4_0576_peptide → PAS_chr4_0576_folding  (cytoplasm)

14772. PAS_chr4_0576 Misfolding (PAS_chr4_0576_misfold_c)
   PAS_chr4_0576_folding → PAS_chr4_0576_misfolding  (cytoplasm)

14773. PAS_chr4_0576 Misfolding (PAS_chr4_0576_degradation_misfolding_c)
   PAS_chr4_0576_misfolding → PAS_chr4_0576_subunit  (cytoplasm)

14774. r_PAS_chr4_0576_subunit_degradation
   465 H2O + 465 ATP + PAS_chr4_0576_subunit → 465 H+ + 465 Phosphate + 5 L-Glutamine + 21 L-Glutamate + 465 ADP + 7 L-Methionine + 17 L-Serine + 25 L-Alanine + 24 L-Aspartate + 40 Glycine + 11 L-Asparagine + 11 L-Arginine + 9 L-Tryptophan + 16 L-Phenylalanine + 28 L-Lysine + 12 L-Tyrosine + 22 L-Threonine + 12 L-Cysteine + 23 L-Leucine + 13 L-Histidine + 24 L-Valine + 17 L-Proline + 22 L-Isoleucine  (cytoplasm)

14775. PAS_chr4_0578 folding into c (PAS_chr4_0578_folding_c)
   PAS_chr4_0578_peptide → PAS_chr4_0578_folding  (cytoplasm)

14776. PAS_chr4_0578 Misfolding (PAS_chr4_0578_misfold_c)
   PAS_chr4_0578_folding → PAS_chr4_0578_misfolding  (cytoplasm)

14777. PAS_chr4_0578 Misfolding (PAS_chr4_0578_degradation_misfolding_c)
   PAS_chr4_0578_misfolding → PAS_chr4_0578_subunit  (cytoplasm)

14778. r_PAS_chr4_0578_subunit_degradation
   391 H2O + 391 ATP + PAS_chr4_0578_subunit → 391 H+ + 391 Phosphate + 11 L-Glutamine + 22 L-Glutamate + 391 ADP + 6 L-Methionine + 25 L-Serine + 14 L-Alanine + 19 L-Aspartate + 21 Glycine + 19 L-Asparagine + 12 L-Arginine + 3 L-Tryptophan + 8 L-Phenylalanine + 16 L-Lysine + 3 L-Tyrosine + 15 L-Threonine + 8 L-Cysteine + 26 L-Leucine + 8 L-Histidine + 27 L-Valine + 19 L-Proline + 20 L-Isoleucine  (cytoplasm)

14779. PAS_chr4_0579_Post_translation_PSTA_sec_RAC_complex
   PAS_chr4_0579_peptide → PAS_chr4_0579_translocate_1  (cytoplasm)

14780. PAS_chr4_0579_Post_translation_PSTA_sec_Ssa1_Ydj1_Snl1_complex
   H2O + ATP + PAS_chr4_0579_translocate_1 → H+ + Phosphate + ADP + PAS_chr4_0579_translocate_2  (cytoplasm)

14781. PAS_chr4_0579_Post_translation_PSTA_sec_SEC61SEC63C_complex
   PAS_chr4_0579_translocate_2 → PAS_chr4_0579_translocate_3  (cytoplasm)

14782. PAS_chr4_0579_ERNG_NG_OSTC_complex ER N-glycosylation (PAS_chr4_0579_ERNG_NG_sec_OSTC_complex)
   (Glc)3(GlcNAc)2(Man)9(PP-Dol)1 + PAS_chr4_0579 → Dolichyl phosphate + PAS_chr4_0579_G3M9  (endoplasmic reticulum)

14783. PAS_chr4_0579_ERNG_FLI_NG_Cwh41p_complex ER Glycan trimming I (PAS_chr4_0579_ERNG_FLI_NG_sec_Cwh41p_complex)
   H2O + PAS_chr4_0579_G3M9 → D-Glucose + PAS_chr4_0579_G2M9  (endoplasmic reticulum)

14784. PAS_chr4_0579_ERNG_FLII_NG_Rot2p_complex ER Glycan trimming II (PAS_chr4_0579_ERNG_FLII_NG_sec_Rot2p_complex)
   H2O + PAS_chr4_0579_G2M9 → D-Glucose + PAS_chr4_0579_G1M9  (endoplasmic reticulum)

14785. PAS_chr4_0579_ERNG_FLIII_NG_Rot2p_complex ER Glycan trimming III (PAS_chr4_0579_ERNG_FLIII_NG_sec_Rot2p_complex)
   H2O + PAS_chr4_0579_G1M9 → D-Glucose + PAS_chr4_0579_M9  (endoplasmic reticulum)

14786. PAS_chr4_0579_ERNG_FLIV_NG_Mns1p_complex ER demanosylation I (PAS_chr4_0579_ERNG_FLIV_NG_sec_Mns1p_complex)
   H2O + PAS_chr4_0579_M9 → D-Mannose + PAS_chr4_0579_M8  (endoplasmic reticulum)

14787. PAS_chr4_0579_M8_s_COPII_normal_ERGL1A_sec_Sec12p_Sar1p_Sec23p_Sec24p_Erv29p_Bet1p_Bos1p_complex Pre budding complex forming for soluble proteins (PAS_chr4_0579_COPII_normal_ERGL1A_sec_Sec12p_Sar1p_Sec23p_Sec24p_Erv29p_Bet1p_Bos1p_complex)
   H2O + GTP + PAS_chr4_0579_M8 → Phosphate + H+ + GDP + PAS_chr4_0579_M8_COP_coated  (endoplasmic reticulum)

14788. PAS_chr4_0579_M8_s_COPII_normal_ERGL1A_sec_Sec12p_Sar1p_Shl23p_Lst1p_Erv29p_Bet1p_Bos1p_complex Pre budding complex forming for soluble proteins (PAS_chr4_0579_COPII_normal_ERGL1A_sec_Sec12p_Sar1p_Shl23p_Lst1p_Erv29p_Bet1p_Bos1p_complex)
   H2O + GTP + PAS_chr4_0579_M8 → Phosphate + H+ + GDP + PAS_chr4_0579_M8_COP_coated  (endoplasmic reticulum)

14789. PAS chr4 0579 M9 ERAD misfold sec Kar2p complex (PAS_chr4_0579_misfold_ERAD_sec_Kar2p_complex)
   14 ATP + 14 H2O + PAS_chr4_0579_M9 → 14 ADP + 14 Phosphate + 14 H+ + PAS_chr4_0579_M9_misf  (endoplasmic reticulum)

14790. PAS chr4 0579 M9 ERAD2B (PAS_chr4_0579_ERAD2B)
   PAS_chr4_0579_M9_misf → PAS_chr4_0579_M9_misf_G1  (endoplasmic reticulum)

14791. PAS_chr4_0579_M9_ER demanosylation_s_ERAD3A_sec_Mns1p_complex (PAS_chr4_0579_ERAD3A_sec_Mns1p_complex)
   H2O + PAS_chr4_0579_M9_misf_G1 → D-Mannose + PAS_chr4_0579_M9_misf_G2  (endoplasmic reticulum)

14792. PAS_chr4_0579_M9_ERNG_FL_NG_Htm1p_Pdi1P complex ER demanosylation (PAS_chr4_0579_ERAD4A_sec_Mnl1p_Pdi1p_complex)
   H2O + PAS_chr4_0579_M9_misf_G2 → D-Mannose + PAS_chr4_0579_M9_misf_G3  (endoplasmic reticulum)

14793. PAS chr4 0579 M9 GPImisfoldII (PAS_chr4_0579_ERAD5B)
   PAS_chr4_0579_M9_misf_G3 → PAS_chr4_0579_M9_misf_G4  (endoplasmic reticulum)

14794. PAS_chr4_0579_M9_Survaliancecplx formation of misfoled protein_Yos9p_Hrd3p_Hrd1p_Usa1p_Der1p (PAS_chr4_0579_ERADL_sec_Ubc6p_Ubc7p_Yos9p_Hrd1p_Hrd3p_Der1p_Usa1p_complex)
   PAS_chr4_0579_M9_misf_G4 → PAS_chr4_0579_M9_misf_G5  (endoplasmic reticulum)

14795. PAS chr4 0579 M9 cycle accumulation (PAS_chr4_0579_cycle_accumulation)
   PAS_chr4_0579_M9_misf → PAS_chr4_0579_M9_misf2  (endoplasmic reticulum)

14796. PAS chr4 0579 M9 cycle accumulation sec acc kar2p complex (PAS_chr4_0579_cycle_accumulation_sec_acc_Kar2p_complex)
   140 ATP + 140 H2O + PAS_chr4_0579_M9_misf2 → 140 ADP + 140 Phosphate + 140 H+ + PAS_chr4_0579_M9_misfolding_acc  (endoplasmic reticulum)

14797. PAS_chr4_0593 folding into c (PAS_chr4_0593_folding_c)
   PAS_chr4_0593_peptide → PAS_chr4_0593_folding  (cytoplasm)

14798. PAS_chr4_0593 Misfolding (PAS_chr4_0593_misfold_c)
   PAS_chr4_0593_folding → PAS_chr4_0593_misfolding  (cytoplasm)

14799. PAS_chr4_0593 Misfolding (PAS_chr4_0593_degradation_misfolding_c)
   PAS_chr4_0593_misfolding → PAS_chr4_0593_subunit  (cytoplasm)

14800. r_PAS_chr4_0593_subunit_degradation
   449 H2O + 449 ATP + PAS_chr4_0593_subunit → 449 H+ + 449 Phosphate + 6 L-Glutamine + 24 L-Glutamate + 449 ADP + 6 L-Methionine + 16 L-Serine + 28 L-Alanine + 25 L-Aspartate + 27 Glycine + 15 L-Asparagine + 18 L-Arginine + 3 L-Tryptophan + 10 L-Phenylalanine + 25 L-Lysine + 9 L-Tyrosine + 20 L-Threonine + 35 L-Leucine + 11 L-Histidine + 29 L-Valine + 16 L-Proline + 24 L-Isoleucine  (cytoplasm)

14801. PAS_chr4_0598_Post_translation_PSTA_sec_RAC_complex
   PAS_chr4_0598_peptide → PAS_chr4_0598_translocate_1  (cytoplasm)

14802. PAS_chr4_0598_Post_translation_PSTA_sec_Ssa1_Ydj1_Snl1_complex
   H2O + ATP + PAS_chr4_0598_translocate_1 → H+ + Phosphate + ADP + PAS_chr4_0598_translocate_2  (cytoplasm)

14803. PAS_chr4_0598_Post_translation_PSTA_sec_SEC61SEC63C_complex
   PAS_chr4_0598_translocate_2 → PAS_chr4_0598_translocate_3  (cytoplasm)

14804. PAS_chr4_0610_Post_translation_PSTA_sec_RAC_complex
   PAS_chr4_0610_peptide → PAS_chr4_0610_translocate_1  (cytoplasm)

14805. PAS_chr4_0610_Post_translation_PSTA_sec_Ssa1_Ydj1_Snl1_complex
   H2O + ATP + PAS_chr4_0610_translocate_1 → H+ + Phosphate + ADP + PAS_chr4_0610_translocate_2  (cytoplasm)

14806. PAS_chr4_0610_Post_translation_PSTA_sec_SEC61SEC63C_complex
   PAS_chr4_0610_translocate_2 → PAS_chr4_0610_translocate_3  (cytoplasm)

14807. PAS_chr4_0613 folding into c (PAS_chr4_0613_folding_c)
   PAS_chr4_0613_peptide → PAS_chr4_0613_folding  (cytoplasm)

14808. PAS_chr4_0613 Misfolding (PAS_chr4_0613_misfold_c)
   PAS_chr4_0613_folding → PAS_chr4_0613_misfolding  (cytoplasm)

14809. PAS_chr4_0613 Misfolding (PAS_chr4_0613_degradation_misfolding_c)
   PAS_chr4_0613_misfolding → PAS_chr4_0613_subunit  (cytoplasm)

14810. r_PAS_chr4_0613_subunit_degradation
   556 H2O + 556 ATP + PAS_chr4_0613_subunit → 556 H+ + 556 Phosphate + 8 L-Glutamine + 35 L-Glutamate + 556 ADP + 6 L-Methionine + 21 L-Serine + 16 L-Alanine + 25 L-Aspartate + 43 Glycine + 15 L-Asparagine + 17 L-Arginine + 5 L-Tryptophan + 17 L-Phenylalanine + 38 L-Lysine + 16 L-Tyrosine + 30 L-Threonine + 8 L-Cysteine + 38 L-Leucine + 11 L-Histidine + 35 L-Valine + 16 L-Proline + 29 L-Isoleucine  (cytoplasm)

14811. PAS_chr4_0621_Post_translation_PSTA_sec_RAC_complex
   PAS_chr4_0621_peptide → PAS_chr4_0621_translocate_1  (cytoplasm)

14812. PAS_chr4_0621_Post_translation_PSTA_sec_Ssa1_Ydj1_Snl1_complex
   H2O + ATP + PAS_chr4_0621_translocate_1 → H+ + Phosphate + ADP + PAS_chr4_0621_translocate_2  (cytoplasm)

14813. PAS_chr4_0621_Post_translation_PSTA_sec_SEC61SEC63C_complex
   PAS_chr4_0621_translocate_2 → PAS_chr4_0621_translocate_3  (cytoplasm)

14814. PAS_chr4_0621_ERNG_NG_OSTC_complex ER N-glycosylation (PAS_chr4_0621_ERNG_NG_sec_OSTC_complex)
   3 (Glc)3(GlcNAc)2(Man)9(PP-Dol)1 + PAS_chr4_0621 → 3 Dolichyl phosphate + PAS_chr4_0621_G3M9  (endoplasmic reticulum)

14815. PAS_chr4_0621_ERNG_FLI_NG_Cwh41p_complex ER Glycan trimming I (PAS_chr4_0621_ERNG_FLI_NG_sec_Cwh41p_complex)
   3 H2O + PAS_chr4_0621_G3M9 → 3 D-Glucose + PAS_chr4_0621_G2M9  (endoplasmic reticulum)

14816. PAS_chr4_0621_ERNG_FLII_NG_Rot2p_complex ER Glycan trimming II (PAS_chr4_0621_ERNG_FLII_NG_sec_Rot2p_complex)
   3 H2O + PAS_chr4_0621_G2M9 → 3 D-Glucose + PAS_chr4_0621_G1M9  (endoplasmic reticulum)

14817. PAS_chr4_0621_ERNG_FLIII_NG_Rot2p_complex ER Glycan trimming III (PAS_chr4_0621_ERNG_FLIII_NG_sec_Rot2p_complex)
   3 H2O + PAS_chr4_0621_G1M9 → 3 D-Glucose + PAS_chr4_0621_M9  (endoplasmic reticulum)

14818. PAS_chr4_0621_ERNG_FLIV_NG_Mns1p_complex ER demanosylation I (PAS_chr4_0621_ERNG_FLIV_NG_sec_Mns1p_complex)
   3 H2O + PAS_chr4_0621_M9 → 3 D-Mannose + PAS_chr4_0621_M8  (endoplasmic reticulum)

14819. PAS_chr4_0621_M8_s_COPII_normal_ERGL1A_sec_Sec12p_Sar1p_Sec23p_Sec24p_Erv29p_Bet1p_Bos1p_complex Pre budding complex forming for soluble proteins (PAS_chr4_0621_COPII_normal_ERGL1A_sec_Sec12p_Sar1p_Sec23p_Sec24p_Erv29p_Bet1p_Bos1p_complex)
   H2O + GTP + PAS_chr4_0621_M8 → Phosphate + H+ + GDP + PAS_chr4_0621_M8_COP_coated  (endoplasmic reticulum)

14820. PAS_chr4_0621_M8_s_COPII_normal_ERGL1A_sec_Sec12p_Sar1p_Shl23p_Lst1p_Erv29p_Bet1p_Bos1p_complex Pre budding complex forming for soluble proteins (PAS_chr4_0621_COPII_normal_ERGL1A_sec_Sec12p_Sar1p_Shl23p_Lst1p_Erv29p_Bet1p_Bos1p_complex)
   H2O + GTP + PAS_chr4_0621_M8 → Phosphate + H+ + GDP + PAS_chr4_0621_M8_COP_coated  (endoplasmic reticulum)

14821. PAS chr4 0621 M9 ERAD misfold sec Kar2p complex (PAS_chr4_0621_misfold_ERAD_sec_Kar2p_complex)
   20 ATP + 20 H2O + PAS_chr4_0621_M9 → 20 ADP + 20 Phosphate + 20 H+ + PAS_chr4_0621_M9_misf  (endoplasmic reticulum)

14822. PAS chr4 0621 M9 ERAD2B (PAS_chr4_0621_ERAD2B)
   PAS_chr4_0621_M9_misf → PAS_chr4_0621_M9_misf_G1  (endoplasmic reticulum)

14823. PAS_chr4_0621_M9_ER demanosylation_s_ERAD3A_sec_Mns1p_complex (PAS_chr4_0621_ERAD3A_sec_Mns1p_complex)
   3 H2O + PAS_chr4_0621_M9_misf_G1 → 3 D-Mannose + PAS_chr4_0621_M9_misf_G2  (endoplasmic reticulum)

14824. PAS_chr4_0621_M9_ERNG_FL_NG_Htm1p_Pdi1P complex ER demanosylation (PAS_chr4_0621_ERAD4A_sec_Mnl1p_Pdi1p_complex)
   3 H2O + PAS_chr4_0621_M9_misf_G2 → 3 D-Mannose + PAS_chr4_0621_M9_misf_G3  (endoplasmic reticulum)

14825. PAS chr4 0621 M9 GPImisfoldII (PAS_chr4_0621_ERAD5B)
   PAS_chr4_0621_M9_misf_G3 → PAS_chr4_0621_M9_misf_G4  (endoplasmic reticulum)

14826. PAS_chr4_0621_M9_Survaliancecplx formation of misfoled protein_Yos9p_Hrd3p_Hrd1p_Usa1p_Der1p (PAS_chr4_0621_ERADL_sec_Ubc6p_Ubc7p_Yos9p_Hrd1p_Hrd3p_Der1p_Usa1p_complex)
   PAS_chr4_0621_M9_misf_G4 → PAS_chr4_0621_M9_misf_G5  (endoplasmic reticulum)

14827. PAS chr4 0621 M9 cycle accumulation (PAS_chr4_0621_cycle_accumulation)
   PAS_chr4_0621_M9_misf → PAS_chr4_0621_M9_misf2  (endoplasmic reticulum)

14828. PAS chr4 0621 M9 cycle accumulation sec acc kar2p complex (PAS_chr4_0621_cycle_accumulation_sec_acc_Kar2p_complex)
   200 ATP + 200 H2O + PAS_chr4_0621_M9_misf2 → 200 ADP + 200 Phosphate + 200 H+ + PAS_chr4_0621_M9_misfolding_acc  (endoplasmic reticulum)

14829. PAS_chr4_0624 folding into c (PAS_chr4_0624_folding_c)
   PAS_chr4_0624_peptide → PAS_chr4_0624_folding  (cytoplasm)

14830. PAS_chr4_0624 Misfolding (PAS_chr4_0624_misfold_c)
   PAS_chr4_0624_folding → PAS_chr4_0624_misfolding  (cytoplasm)

14831. PAS_chr4_0624 Misfolding (PAS_chr4_0624_degradation_misfolding_c)
   PAS_chr4_0624_misfolding → PAS_chr4_0624_subunit  (cytoplasm)

14832. r_PAS_chr4_0624_subunit_degradation
   622 H2O + 622 ATP + PAS_chr4_0624_subunit → 622 H+ + 622 Phosphate + 18 L-Glutamine + 27 L-Glutamate + 622 ADP + 12 L-Methionine + 31 L-Serine + 43 L-Alanine + 30 L-Aspartate + 38 Glycine + 18 L-Asparagine + 22 L-Arginine + 3 L-Tryptophan + 19 L-Phenylalanine + 28 L-Lysine + 11 L-Tyrosine + 31 L-Threonine + 2 L-Cysteine + 52 L-Leucine + 14 L-Histidine + 36 L-Valine + 18 L-Proline + 27 L-Isoleucine  (cytoplasm)

14833. PAS_chr4_0648 folding into c (PAS_chr4_0648_folding_c)
   PAS_chr4_0648_peptide → PAS_chr4_0648_folding  (cytoplasm)

14834. PAS_chr4_0648 Misfolding (PAS_chr4_0648_misfold_c)
   PAS_chr4_0648_folding → PAS_chr4_0648_misfolding  (cytoplasm)

14835. PAS_chr4_0648 Misfolding (PAS_chr4_0648_degradation_misfolding_c)
   PAS_chr4_0648_misfolding → PAS_chr4_0648_subunit  (cytoplasm)

14836. r_PAS_chr4_0648_subunit_degradation
   386 H2O + 386 ATP + PAS_chr4_0648_subunit → 386 H+ + 386 Phosphate + 10 L-Glutamine + 26 L-Glutamate + 386 ADP + 8 L-Methionine + 28 L-Serine + 13 L-Alanine + 16 L-Aspartate + 16 Glycine + 9 L-Asparagine + 11 L-Arginine + 3 L-Tryptophan + 15 L-Phenylalanine + 19 L-Lysine + 10 L-Tyrosine + 14 L-Threonine + 4 L-Cysteine + 26 L-Leucine + 7 L-Histidine + 22 L-Valine + 15 L-Proline + 26 L-Isoleucine  (cytoplasm)

14837. PAS_chr4_0652_Post_translation_PSTA_sec_RAC_complex
   PAS_chr4_0652_peptide → PAS_chr4_0652_translocate_1  (cytoplasm)

14838. PAS_chr4_0652_Post_translation_PSTA_sec_Ssa1_Ydj1_Snl1_complex
   H2O + ATP + PAS_chr4_0652_translocate_1 → H+ + Phosphate + ADP + PAS_chr4_0652_translocate_2  (cytoplasm)

14839. PAS_chr4_0652_Post_translation_PSTA_sec_SEC61SEC63C_complex
   PAS_chr4_0652_translocate_2 → PAS_chr4_0652_translocate_3  (cytoplasm)

14840. PAS_chr4_0652_OG_EROG_Pmt2p_Pmt5p_Pmt1p_Pmt6p_Pmt4p_complex ER O-glycosylation (PAS_chr4_0652_OG_EROG_sec_Pmt2p_Pmt5p_Pmt1p_Pmt6p_Pmt4p_complex)
   Dolichyl phosphate D-mannose + PAS_chr4_0652 → Dolichyl phosphate + PAS_chr4_0652_OG_M1  (endoplasmic reticulum)

14841. PAS_chr4_0652_OG_M1_ERNG_NG_OSTC_complex ER N-glycosylation (PAS_chr4_0652_ERNG_NG_sec_OSTC_complex)
   (Glc)3(GlcNAc)2(Man)9(PP-Dol)1 + PAS_chr4_0652_OG_M1 → Dolichyl phosphate + PAS_chr4_0652_OG_M1_G3M9  (endoplasmic reticulum)

14842. PAS_chr4_0652_OG_M1_ERNG_FLI_NG_Cwh41p_complex ER Glycan trimming I (PAS_chr4_0652_ERNG_FLI_NG_sec_Cwh41p_complex)
   H2O + PAS_chr4_0652_OG_M1_G3M9 → D-Glucose + PAS_chr4_0652_OG_M1_G2M9  (endoplasmic reticulum)

14843. PAS_chr4_0652_OG_M1_ERNG_FLII_NG_Rot2p_complex ER Glycan trimming II (PAS_chr4_0652_ERNG_FLII_NG_sec_Rot2p_complex)
   H2O + PAS_chr4_0652_OG_M1_G2M9 → D-Glucose + PAS_chr4_0652_OG_M1_G1M9  (endoplasmic reticulum)

14844. PAS_chr4_0652_OG_M1_ERNG_FLIII_NG_Rot2p_complex ER Glycan trimming III (PAS_chr4_0652_ERNG_FLIII_NG_sec_Rot2p_complex)
   H2O + PAS_chr4_0652_OG_M1_G1M9 → D-Glucose + PAS_chr4_0652_OG_M1_M9  (endoplasmic reticulum)

14845. PAS_chr4_0652_OG_M1_ERNG_FLIV_NG_Mns1p_complex ER demanosylation I (PAS_chr4_0652_ERNG_FLIV_NG_sec_Mns1p_complex)
   H2O + PAS_chr4_0652_OG_M1_M9 → D-Mannose + PAS_chr4_0652_OG_M1_M8  (endoplasmic reticulum)

14846. PAS_chr4_0652_OG_M1_M8_COPII_TransM_ERGL1B_sec_Sec12p_Sar1p_Sec23p_Sec24p_Bet1p_Bos1p_complex Pre budding complex forming for soluble proteins (PAS_chr4_0652_COPII_TransM_ERGL1B_sec_Sec12p_Sar1p_Sec23p_Sec24p_Bet1p_Bos1p_complex)
   H2O + GTP + PAS_chr4_0652_OG_M1_M8 → Phosphate + H+ + GDP + PAS_chr4_0652_OG_M1_M8_COP_coated  (endoplasmic reticulum)

14847. PAS_chr4_0652_OG_M1_M8_COPII_TransM_ERGL1B_sec_Sec12p_Sar1p_Shl23p_Lst1p_Bet1p_Bos1p_complex Pre budding complex forming for soluble proteins (PAS_chr4_0652_COPII_TransM_ERGL1B_sec_Sec12p_Sar1p_Shl23p_Lst1p_Bet1p_Bos1p_complex)
   H2O + GTP + PAS_chr4_0652_OG_M1_M8 → Phosphate + H+ + GDP + PAS_chr4_0652_OG_M1_M8_COP_coated  (endoplasmic reticulum)

14848. PAS chr4 0652 OG M1 M9 ERAD misfold sec Kar2p complex (PAS_chr4_0652_misfold_ERAD_sec_Kar2p_complex)
   6 ATP + 6 H2O + PAS_chr4_0652_OG_M1_M9 → 6 ADP + 6 Phosphate + 6 H+ + PAS_chr4_0652_OG_M1_M9_misf  (endoplasmic reticulum)

14849. PAS chr4 0652 OG M1 M9 ERAD2B (PAS_chr4_0652_ERAD2B)
   PAS_chr4_0652_OG_M1_M9_misf → PAS_chr4_0652_OG_M1_M9_misf_G1  (endoplasmic reticulum)

14850. PAS_chr4_0652_OG_M1_M9_ER demanosylation_s_ERAD3A_sec_Mns1p_complex (PAS_chr4_0652_ERAD3A_sec_Mns1p_complex)
   H2O + PAS_chr4_0652_OG_M1_M9_misf_G1 → D-Mannose + PAS_chr4_0652_OG_M1_M9_misf_G2  (endoplasmic reticulum)

14851. PAS_chr4_0652_OG_M1_M9_ERNG_FL_NG_Htm1p_Pdi1P complex ER demanosylation (PAS_chr4_0652_ERAD4A_sec_Mnl1p_Pdi1p_complex)
   H2O + PAS_chr4_0652_OG_M1_M9_misf_G2 → D-Mannose + PAS_chr4_0652_OG_M1_M9_misf_G3  (endoplasmic reticulum)

14852. PAS chr4 0652 OG M1 M9 GPImisfoldII (PAS_chr4_0652_ERAD5B)
   PAS_chr4_0652_OG_M1_M9_misf_G3 → PAS_chr4_0652_OG_M1_M9_misf_G4  (endoplasmic reticulum)

14853. PAS chr4 0652 OG M1 M9 sec Ubc6p Ubc7p Hrd1p Hrd3p Der1p complex (PAS_chr4_0652_ERADM_sec_Ubc6p_Ubc7p_Hrd1p_Hrd3p_Der1p_complex)
   PAS_chr4_0652_OG_M1_M9_misf_G4 → PAS_chr4_0652_OG_M1_M9_misf_G5  (endoplasmic reticulum)

14854. PAS chr4 0652 OG M1 M9 ERADM2 sec Ubc6p Ubc7p Doa10p complex (PAS_chr4_0652_ERADM2_sec_Ubc6p_Ubc7p_Doa10p_complex)
   PAS_chr4_0652_OG_M1_M9_misf_G4 → PAS_chr4_0652_OG_M1_M9_misf_G5  (endoplasmic reticulum)

14855. PAS chr4 0652 OG M1 M9 cycle accumulation (PAS_chr4_0652_cycle_accumulation)
   PAS_chr4_0652_OG_M1_M9_misf → PAS_chr4_0652_OG_M1_M9_misf2  (endoplasmic reticulum)

14856. PAS chr4 0652 OG M1 M9 cycle accumulation sec acc kar2p complex (PAS_chr4_0652_cycle_accumulation_sec_acc_Kar2p_complex)
   60 ATP + 60 H2O + PAS_chr4_0652_OG_M1_M9_misf2 → 60 ADP + 60 Phosphate + 60 H+ + PAS_chr4_0652_OG_M1_M9_misfolding_acc  (endoplasmic reticulum)

14857. PAS_chr4_0662_Post_translation_PSTA_sec_RAC_complex
   PAS_chr4_0662_peptide → PAS_chr4_0662_translocate_1  (cytoplasm)

14858. PAS_chr4_0662_Post_translation_PSTA_sec_Ssa1_Ydj1_Snl1_complex
   H2O + ATP + PAS_chr4_0662_translocate_1 → H+ + Phosphate + ADP + PAS_chr4_0662_translocate_2  (cytoplasm)

14859. PAS_chr4_0662_Post_translation_PSTA_sec_SEC61SEC63C_complex
   PAS_chr4_0662_translocate_2 → PAS_chr4_0662_translocate_3  (cytoplasm)

14860. PAS_chr4_0662_OG_EROG_Pmt2p_Pmt5p_Pmt1p_Pmt6p_Pmt4p_complex ER O-glycosylation (PAS_chr4_0662_OG_EROG_sec_Pmt2p_Pmt5p_Pmt1p_Pmt6p_Pmt4p_complex)
   Dolichyl phosphate D-mannose + PAS_chr4_0662 → Dolichyl phosphate + PAS_chr4_0662_OG_M1  (endoplasmic reticulum)

14861. PAS_chr4_0662_OG_M1_ERNG_NG_OSTC_complex ER N-glycosylation (PAS_chr4_0662_ERNG_NG_sec_OSTC_complex)
   (Glc)3(GlcNAc)2(Man)9(PP-Dol)1 + PAS_chr4_0662_OG_M1 → Dolichyl phosphate + PAS_chr4_0662_OG_M1_G3M9  (endoplasmic reticulum)

14862. PAS_chr4_0662_OG_M1_ERNG_FLI_NG_Cwh41p_complex ER Glycan trimming I (PAS_chr4_0662_ERNG_FLI_NG_sec_Cwh41p_complex)
   H2O + PAS_chr4_0662_OG_M1_G3M9 → D-Glucose + PAS_chr4_0662_OG_M1_G2M9  (endoplasmic reticulum)

14863. PAS_chr4_0662_OG_M1_ERNG_FLII_NG_Rot2p_complex ER Glycan trimming II (PAS_chr4_0662_ERNG_FLII_NG_sec_Rot2p_complex)
   H2O + PAS_chr4_0662_OG_M1_G2M9 → D-Glucose + PAS_chr4_0662_OG_M1_G1M9  (endoplasmic reticulum)

14864. PAS_chr4_0662_OG_M1_ERNG_FLIII_NG_Rot2p_complex ER Glycan trimming III (PAS_chr4_0662_ERNG_FLIII_NG_sec_Rot2p_complex)
   H2O + PAS_chr4_0662_OG_M1_G1M9 → D-Glucose + PAS_chr4_0662_OG_M1_M9  (endoplasmic reticulum)

14865. PAS_chr4_0662_OG_M1_ERNG_FLIV_NG_Mns1p_complex ER demanosylation I (PAS_chr4_0662_ERNG_FLIV_NG_sec_Mns1p_complex)
   H2O + PAS_chr4_0662_OG_M1_M9 → D-Mannose + PAS_chr4_0662_OG_M1_M8  (endoplasmic reticulum)

14866. PAS_chr4_0662_OG_M1_M8_COPII_TransM_ERGL1B_sec_Sec12p_Sar1p_Sec23p_Sec24p_Bet1p_Bos1p_complex Pre budding complex forming for soluble proteins (PAS_chr4_0662_COPII_TransM_ERGL1B_sec_Sec12p_Sar1p_Sec23p_Sec24p_Bet1p_Bos1p_complex)
   H2O + GTP + PAS_chr4_0662_OG_M1_M8 → Phosphate + H+ + GDP + PAS_chr4_0662_OG_M1_M8_COP_coated  (endoplasmic reticulum)

14867. PAS_chr4_0662_OG_M1_M8_COPII_TransM_ERGL1B_sec_Sec12p_Sar1p_Shl23p_Lst1p_Bet1p_Bos1p_complex Pre budding complex forming for soluble proteins (PAS_chr4_0662_COPII_TransM_ERGL1B_sec_Sec12p_Sar1p_Shl23p_Lst1p_Bet1p_Bos1p_complex)
   H2O + GTP + PAS_chr4_0662_OG_M1_M8 → Phosphate + H+ + GDP + PAS_chr4_0662_OG_M1_M8_COP_coated  (endoplasmic reticulum)

14868. PAS chr4 0662 OG M1 M9 ERAD misfold sec Kar2p complex (PAS_chr4_0662_misfold_ERAD_sec_Kar2p_complex)
   32 ATP + 32 H2O + PAS_chr4_0662_OG_M1_M9 → 32 ADP + 32 Phosphate + 32 H+ + PAS_chr4_0662_OG_M1_M9_misf  (endoplasmic reticulum)

14869. PAS chr4 0662 OG M1 M9 ERAD2B (PAS_chr4_0662_ERAD2B)
   PAS_chr4_0662_OG_M1_M9_misf → PAS_chr4_0662_OG_M1_M9_misf_G1  (endoplasmic reticulum)

14870. PAS_chr4_0662_OG_M1_M9_ER demanosylation_s_ERAD3A_sec_Mns1p_complex (PAS_chr4_0662_ERAD3A_sec_Mns1p_complex)
   H2O + PAS_chr4_0662_OG_M1_M9_misf_G1 → D-Mannose + PAS_chr4_0662_OG_M1_M9_misf_G2  (endoplasmic reticulum)

14871. PAS_chr4_0662_OG_M1_M9_ERNG_FL_NG_Htm1p_Pdi1P complex ER demanosylation (PAS_chr4_0662_ERAD4A_sec_Mnl1p_Pdi1p_complex)
   H2O + PAS_chr4_0662_OG_M1_M9_misf_G2 → D-Mannose + PAS_chr4_0662_OG_M1_M9_misf_G3  (endoplasmic reticulum)

14872. PAS chr4 0662 OG M1 M9 GPImisfoldII (PAS_chr4_0662_ERAD5B)
   PAS_chr4_0662_OG_M1_M9_misf_G3 → PAS_chr4_0662_OG_M1_M9_misf_G4  (endoplasmic reticulum)

14873. PAS_chr4_0662_OG_M1_M9_Survaliancecplx formation of misfoled protein_Yos9p_Hrd3p_Hrd1p_Usa1p_Der1p (PAS_chr4_0662_ERADL_sec_Ubc6p_Ubc7p_Yos9p_Hrd1p_Hrd3p_Der1p_Usa1p_complex)
   PAS_chr4_0662_OG_M1_M9_misf_G4 → PAS_chr4_0662_OG_M1_M9_misf_G5  (endoplasmic reticulum)

14874. PAS chr4 0662 OG M1 M9 cycle accumulation (PAS_chr4_0662_cycle_accumulation)
   PAS_chr4_0662_OG_M1_M9_misf → PAS_chr4_0662_OG_M1_M9_misf2  (endoplasmic reticulum)

14875. PAS chr4 0662 OG M1 M9 cycle accumulation sec acc kar2p complex (PAS_chr4_0662_cycle_accumulation_sec_acc_Kar2p_complex)
   320 ATP + 320 H2O + PAS_chr4_0662_OG_M1_M9_misf2 → 320 ADP + 320 Phosphate + 320 H+ + PAS_chr4_0662_OG_M1_M9_misfolding_acc  (endoplasmic reticulum)

14876. PAS_chr4_0664 folding into c (PAS_chr4_0664_folding_c)
   PAS_chr4_0664_peptide → PAS_chr4_0664_folding  (cytoplasm)

14877. PAS_chr4_0664 Misfolding (PAS_chr4_0664_misfold_c)
   PAS_chr4_0664_folding → PAS_chr4_0664_misfolding  (cytoplasm)

14878. PAS_chr4_0664 Misfolding (PAS_chr4_0664_degradation_misfolding_c)
   PAS_chr4_0664_misfolding → PAS_chr4_0664_subunit  (cytoplasm)

14879. r_PAS_chr4_0664_subunit_degradation
   417 H2O + 417 ATP + PAS_chr4_0664_subunit → 417 H+ + 417 Phosphate + 11 L-Glutamine + 22 L-Glutamate + 417 ADP + 5 L-Methionine + 28 L-Serine + 17 L-Alanine + 22 L-Aspartate + 25 Glycine + 16 L-Asparagine + 14 L-Arginine + 4 L-Tryptophan + 7 L-Phenylalanine + 20 L-Lysine + 13 L-Tyrosine + 19 L-Threonine + 8 L-Cysteine + 33 L-Leucine + 4 L-Histidine + 19 L-Valine + 10 L-Proline + 25 L-Isoleucine  (cytoplasm)

14880. PAS_chr4_0665 folding into c (PAS_chr4_0665_folding_c)
   PAS_chr4_0665_peptide → PAS_chr4_0665_folding  (cytoplasm)

14881. PAS_chr4_0665 Misfolding (PAS_chr4_0665_misfold_c)
   PAS_chr4_0665_folding → PAS_chr4_0665_misfolding  (cytoplasm)

14882. PAS_chr4_0665 Misfolding (PAS_chr4_0665_degradation_misfolding_c)
   PAS_chr4_0665_misfolding → PAS_chr4_0665_subunit  (cytoplasm)

14883. r_PAS_chr4_0665_subunit_degradation
   582 H2O + 582 ATP + PAS_chr4_0665_subunit → 582 H+ + 582 Phosphate + 9 L-Glutamine + 27 L-Glutamate + 582 ADP + 5 L-Methionine + 31 L-Serine + 35 L-Alanine + 37 L-Aspartate + 26 Glycine + 29 L-Asparagine + 16 L-Arginine + L-Tryptophan + 13 L-Phenylalanine + 37 L-Lysine + 10 L-Tyrosine + 24 L-Threonine + 8 L-Cysteine + 51 L-Leucine + 9 L-Histidine + 33 L-Valine + 12 L-Proline + 36 L-Isoleucine  (cytoplasm)

14884. PAS_chr4_0677 folding into c (PAS_chr4_0677_folding_c)
   PAS_chr4_0677_peptide → PAS_chr4_0677_folding  (cytoplasm)

14885. PAS_chr4_0677 Misfolding (PAS_chr4_0677_misfold_c)
   PAS_chr4_0677_folding → PAS_chr4_0677_misfolding  (cytoplasm)

14886. PAS_chr4_0677 Misfolding (PAS_chr4_0677_degradation_misfolding_c)
   PAS_chr4_0677_misfolding → PAS_chr4_0677_subunit  (cytoplasm)

14887. r_PAS_chr4_0677_subunit_degradation
   612 H2O + 612 ATP + PAS_chr4_0677_subunit → 612 H+ + 612 Phosphate + 12 L-Glutamine + 30 L-Glutamate + 612 ADP + 9 L-Methionine + 35 L-Serine + 50 L-Alanine + 28 L-Aspartate + 32 Glycine + 22 L-Asparagine + 16 L-Arginine + 6 L-Tryptophan + 23 L-Phenylalanine + 35 L-Lysine + 20 L-Tyrosine + 23 L-Threonine + 4 L-Cysteine + 37 L-Leucine + 10 L-Histidine + 24 L-Valine + 27 L-Proline + 29 L-Isoleucine  (cytoplasm)

14888. PAS_chr4_0684 folding into c (PAS_chr4_0684_folding_c)
   PAS_chr4_0684_peptide → PAS_chr4_0684_folding  (cytoplasm)

14889. PAS_chr4_0684 Misfolding (PAS_chr4_0684_misfold_c)
   PAS_chr4_0684_folding → PAS_chr4_0684_misfolding  (cytoplasm)

14890. PAS_chr4_0684 Misfolding (PAS_chr4_0684_degradation_misfolding_c)
   PAS_chr4_0684_misfolding → PAS_chr4_0684_subunit  (cytoplasm)

14891. r_PAS_chr4_0684_subunit_degradation
   423 H2O + 423 ATP + PAS_chr4_0684_subunit → 423 H+ + 423 Phosphate + 5 L-Glutamine + 23 L-Glutamate + 423 ADP + 6 L-Methionine + 18 L-Serine + 33 L-Alanine + 21 L-Aspartate + 30 Glycine + 7 L-Asparagine + 14 L-Arginine + 4 L-Tryptophan + 9 L-Phenylalanine + 20 L-Lysine + 9 L-Tyrosine + 20 L-Threonine + 4 L-Cysteine + 29 L-Leucine + 9 L-Histidine + 25 L-Valine + 20 L-Proline + 21 L-Isoleucine  (cytoplasm)

14892. PAS_chr4_0692 signal peptide recognition (PAS_chr4_0692_co_translation_TC_sec_SRPC_complex)
   PAS_chr4_0692_peptide → PAS_chr4_0692_translocate_1  (cytoplasm)

14893. PAS_chr4_0692 signal peptide recognition (PAS_chr4_0692_co_translation_TC_sec_SRC_complex)
   PAS_chr4_0692_translocate_1 → PAS_chr4_0692_translocate_2  (cytoplasm)

14894. Biding of PAS_chr4_0692-SRPC-SRC to the translocator SEC61C SRCPC and SRC dissociation (PAS_chr4_0692_co_translation_TC_sec_SEC61C_complex)
   2 H2O + 2 GTP + PAS_chr4_0692_translocate_2 → H+ + 2 Phosphate + 2 GDP + PAS_chr4_0692_translocate_3  (cytoplasm)

14895. Biding of PAS_chr4_0692-SRPC-SRC to the translocator SEC61C alternative SRCPC and SRC dissociation (PAS_chr4_0692_co_translation_TC_sec_SSH1C_complex)
   2 H2O + 2 GTP + PAS_chr4_0692_translocate_2 → H+ + 2 Phosphate + 2 GDP + PAS_chr4_0692_translocate_3  (cytoplasm)

14896. PAS_chr4_0692_ERNG_NG_OSTC_complex ER N-glycosylation (PAS_chr4_0692_ERNG_NG_sec_OSTC_complex)
   2 (Glc)3(GlcNAc)2(Man)9(PP-Dol)1 + PAS_chr4_0692 → 2 Dolichyl phosphate + PAS_chr4_0692_G3M9  (endoplasmic reticulum)

14897. PAS_chr4_0692_ERNG_FLI_NG_Cwh41p_complex ER Glycan trimming I (PAS_chr4_0692_ERNG_FLI_NG_sec_Cwh41p_complex)
   2 H2O + PAS_chr4_0692_G3M9 → 2 D-Glucose + PAS_chr4_0692_G2M9  (endoplasmic reticulum)

14898. PAS_chr4_0692_ERNG_FLII_NG_Rot2p_complex ER Glycan trimming II (PAS_chr4_0692_ERNG_FLII_NG_sec_Rot2p_complex)
   2 H2O + PAS_chr4_0692_G2M9 → 2 D-Glucose + PAS_chr4_0692_G1M9  (endoplasmic reticulum)

14899. PAS_chr4_0692_ERNG_FLIII_NG_Rot2p_complex ER Glycan trimming III (PAS_chr4_0692_ERNG_FLIII_NG_sec_Rot2p_complex)
   2 H2O + PAS_chr4_0692_G1M9 → 2 D-Glucose + PAS_chr4_0692_M9  (endoplasmic reticulum)

14900. PAS_chr4_0692_ERNG_FLIV_NG_Mns1p_complex ER demanosylation I (PAS_chr4_0692_ERNG_FLIV_NG_sec_Mns1p_complex)
   2 H2O + PAS_chr4_0692_M9 → 2 D-Mannose + PAS_chr4_0692_M8  (endoplasmic reticulum)

14901. PAS_chr4_0692_M8_COPII_TransM_ERGL1B_sec_Sec12p_Sar1p_Sec23p_Sec24p_Bet1p_Bos1p_complex Pre budding complex forming for soluble proteins (PAS_chr4_0692_COPII_TransM_ERGL1B_sec_Sec12p_Sar1p_Sec23p_Sec24p_Bet1p_Bos1p_complex)
   H2O + GTP + PAS_chr4_0692_M8 → Phosphate + H+ + GDP + PAS_chr4_0692_M8_COP_coated  (endoplasmic reticulum)

14902. PAS_chr4_0692_M8_COPII_TransM_ERGL1B_sec_Sec12p_Sar1p_Shl23p_Lst1p_Bet1p_Bos1p_complex Pre budding complex forming for soluble proteins (PAS_chr4_0692_COPII_TransM_ERGL1B_sec_Sec12p_Sar1p_Shl23p_Lst1p_Bet1p_Bos1p_complex)
   H2O + GTP + PAS_chr4_0692_M8 → Phosphate + H+ + GDP + PAS_chr4_0692_M8_COP_coated  (endoplasmic reticulum)

14903. PAS chr4 0692 M9 ERAD misfold sec Kar2p complex (PAS_chr4_0692_misfold_ERAD_sec_Kar2p_complex)
   11 ATP + 11 H2O + PAS_chr4_0692_M9 → 11 ADP + 11 Phosphate + 11 H+ + PAS_chr4_0692_M9_misf  (endoplasmic reticulum)

14904. PAS chr4 0692 M9 ERAD2B (PAS_chr4_0692_ERAD2B)
   PAS_chr4_0692_M9_misf → PAS_chr4_0692_M9_misf_G1  (endoplasmic reticulum)

14905. PAS_chr4_0692_M9_ER demanosylation_s_ERAD3A_sec_Mns1p_complex (PAS_chr4_0692_ERAD3A_sec_Mns1p_complex)
   2 H2O + PAS_chr4_0692_M9_misf_G1 → 2 D-Mannose + PAS_chr4_0692_M9_misf_G2  (endoplasmic reticulum)

14906. PAS_chr4_0692_M9_ERNG_FL_NG_Htm1p_Pdi1P complex ER demanosylation (PAS_chr4_0692_ERAD4A_sec_Mnl1p_Pdi1p_complex)
   2 H2O + PAS_chr4_0692_M9_misf_G2 → 2 D-Mannose + PAS_chr4_0692_M9_misf_G3  (endoplasmic reticulum)

14907. PAS chr4 0692 M9 GPImisfoldII (PAS_chr4_0692_ERAD5B)
   PAS_chr4_0692_M9_misf_G3 → PAS_chr4_0692_M9_misf_G4  (endoplasmic reticulum)

14908. PAS_chr4_0692_M9_Survaliancecplx formation of misfoled protein_Yos9p_Hrd3p_Hrd1p_Usa1p_Der1p (PAS_chr4_0692_ERADL_sec_Ubc6p_Ubc7p_Yos9p_Hrd1p_Hrd3p_Der1p_Usa1p_complex)
   PAS_chr4_0692_M9_misf_G4 → PAS_chr4_0692_M9_misf_G5  (endoplasmic reticulum)

14909. PAS chr4 0692 M9 cycle accumulation (PAS_chr4_0692_cycle_accumulation)
   PAS_chr4_0692_M9_misf → PAS_chr4_0692_M9_misf2  (endoplasmic reticulum)

14910. PAS chr4 0692 M9 cycle accumulation sec acc kar2p complex (PAS_chr4_0692_cycle_accumulation_sec_acc_Kar2p_complex)
   110 ATP + 110 H2O + PAS_chr4_0692_M9_misf2 → 110 ADP + 110 Phosphate + 110 H+ + PAS_chr4_0692_M9_misfolding_acc  (endoplasmic reticulum)

14911. PAS_chr4_0700 folding into c (PAS_chr4_0700_folding_c)
   PAS_chr4_0700_peptide → PAS_chr4_0700_folding  (cytoplasm)

14912. PAS_chr4_0700 Misfolding (PAS_chr4_0700_misfold_c)
   PAS_chr4_0700_folding → PAS_chr4_0700_misfolding  (cytoplasm)

14913. PAS_chr4_0700 Misfolding (PAS_chr4_0700_degradation_misfolding_c)
   PAS_chr4_0700_misfolding → PAS_chr4_0700_subunit  (cytoplasm)